Reactions with no subsystem in Cutibacterium acnes HL043PA2
Subsystem of AGORA2 Cutibacterium acnes HL043PA2, a genome-scale metabolic model of Cutibacterium acnes HL043PA2, version 2.01. It holds 23 reactions and 54 genes.

- ADP [cytosol] + 4 H+ [extracellular space] + phosphate [cytosol] → ATP [cytosol] + H2O [cytosol] + 3 H+ [cytosol]. ATP synthase (four protons for one ATP) (EC 3.6.3.14), encoded by HMPREF9571_RS05475 and unknown gene and HMPREF9571_RS05470 and unknown genes and HMPREF9571_RS05495 and HMPREF9571_RS05460 and (WP_002516827.1 or HMPREF9571_RS05455) and HMPREF9571_RS05465.
- 2 Ferrocytochrome C + 2 H+ + 0.5 O2 → 2 Ferricytochrome c + H2O in the cytosol. cytochrome-c oxidase (2 protons) (EC 1.9.3.1), encoded by HMPREF9571_RS02900 or HMPREF9571_RS02905 or HMPREF9571_RS02960.
- 2 Ferrocytochrome C [cytosol] + 6 H+ [cytosol] + 0.5 O2 [cytosol] → 2 Ferricytochrome c [cytosol] + H2O [cytosol] + 4 H+ [extracellular space]. cytochrome-c oxidase (H+/e- = 2) (EC 1.9.3.1), encoded by HMPREF9571_RS02905 and unknown gene and HMPREF9571_RS02960 and HMPREF9571_RS02900.
- 2 H+ [cytosol] + 0.5 O2 [cytosol] + Ubiquinol-8 [cytosol] → H2O [cytosol] + 2 H+ [extracellular space] + Ubiquinone-8 [cytosol]. cytochrome oxidase bd (ubiquinol-8: 2 protons) (EC 1.10.3.14), encoded by 765073.3.131.peg or 765073.3.132.peg.
- 2 Fe2+ + H+ + NAD+ ⇌ 2 Fe3+ + NADH in the cytosol. Fe2 NAD oxidoreductase, encoded by HMPREF9571_RS07310.
- 0.0079397 10-Formyltetrahydrofolate + 0.0079397 2-Demethylmenaquinone 8 + 0.0079397 5-Methyltetrahydrofolate + 0.0079397 acyl carrier protein + 0.0018061 Peptidoglycan polymer (n subunits) + 0.0079397 Adenosylcobalamin + 0.0018061 Anteisoheptadecanoyllipoteichoic acid (n=24), linked, unsubstituted + 0.0018061 Anteisoheptadecanoyllipoteichoic acid (n=24), linked, N-acetyl-D-glucosamine + 0.0018061 Anteisoheptadecanoyllipoteichoic acid (n=24), linked, D-alanine substituted + 0.0018061 Anteisoheptadecanoyllipoteichoic acid (n=24), linked, glucose substituted + 0.26756 L-alanine + 0.0079397 S-Adenosyl-L-methionine + 0.1934 L-arginine + 0.14833 L-asparagine + 0.14833 L-aspartate + 41.2914 ATP + 0.0079397 calcium(2+) + 0.0079397 Chloride + 0.0085871 cardiolipin (tetraoctadecanoyl, n-C18:0) + 0.0085871 cardiolipin (14-methyl-hexadecanoyl, anteiso-C17) + 0.0085871 cardiolipin (15-methyl-hexadecanoyl, iso-C17) + 0.0079397 CoA + 0.0079397 Co2+ + 0.026124 CTP + 0.0079397 Cu2+ + 0.056954 L-cysteine + 0.010694 dATP + 0.016176 dCTP + 0.016176 dGTP + DNA replication + 0.010694 dTTP + 0.0079397 FAD + 0.0079397 Fe2+ + 0.0079397 Fe3+ + 0.261 L-glutamine + 0.261 L-glutamate + 0.40933 Glycine + 0.0018061 glycerol teichoic acid (n=45), linked, unsubstituted + 0.0018061 glycerol teichoic acid (n=45), linked, D-ala substituted + 0.0018061 glycerol teichoic acid (n=45), linked, glucose substituted + 0.0079397 Reduced glutathione + 0.042403 GTP + 41.257 H+ + 0.081948 L-histidine + 0.0018061 Isoheptadecanoyllipoteichoic acid (n=24), linked, unsubstituted + 0.0018061 Isoheptadecanoyllipoteichoic acid (n=24), linked, N-acetyl-D-glucosamine + 0.0018061 Isoheptadecanoyllipoteichoic acid (n=24), linked, D-alanine substituted + 0.0018061 Isoheptadecanoyllipoteichoic acid (n=24), linked, glucose substituted + 0.27043 L-isoleucine + 0.0079397 potassium + 0.34746 L-leucine + 0.3237 L-lysine + 0.1135 L-methionine + 0.0079397 magnesium + 0.0079397 Mn2+ + 0.0079397 Menaquinone 8 + 0.0079397 NAD+ + 0.0079397 NADP+ + 0.0085871 phosphatidylethanolamine (dioctadecanoyl, n-C18:0) + 0.0085871 Phosphatidylethanolamine (14-methyl-hexadecanoyl, anteiso-C17) + 0.0085871 Phosphatidylethanolamine (15-methyl-hexadecanoyl, iso-C17) + 0.0085871 Phosphatidylglycerol (dioctadecanoyl, n-C18:0) + 0.0085871 Phosphatidylglycerol (14-methyl-hexadecanoyl, anteiso-C17) + 0.0085871 Phosphatidylglycerol (15-methyl-hexadecanoyl, iso-C17) + 0.17619 L-phenylalanine + 0.0079397 Protoheme + 0.16103 L-proline + Protein biosynthesis + 0.0079397 Putrescine + 0.0079397 Pyridoxal 5-phosphate + 0.0079397 Ubiquinone-8 + 0.0079397 Riboflavin + RNA transcription + 0.21675 L-serine + 0.0079397 Siroheme + 0.0079397 sulfate + 0.0079397 Spermidine + 0.0018061 Stearoyllipoteichoic acid (n=24), linked, unsubstituted + 0.0018061 Stearoyllipoteichoic acid (n=24), linked, N-acetyl-D-glucosamine + 0.0018061 Stearoyllipoteichoic acid (n=24), linked, D-alanine substituted + 0.0018061 Stearoyllipoteichoic acid (n=24), linked, glucose substituted + 0.0018061 minor teichoic acid (acetylgalactosamine glucose phosphate, n=30) + 0.0079397 5,6,7,8-Tetrahydrofolate + 0.0079397 Thiamine diphosphate + 0.18684 L-threonine + 0.054496 L-tryptophan + 0.11104 L-tyrosine + 0.0018061 Undecaprenyl diphosphate + 0.001806 UDP-D-glucuronate + 0.028225 UTP + 0.30772 L-valine + 0.0079397 Zinc → 0.0072242 Peptidoglycan polymer (n-1 subunits) + 41.257 ADP + 0.0079397 apoprotein + Produced biomass + 0.0079397 Cobinamide + 0.0079397 5,6-Dimethylbenzimidazole + 45.354 H2O + 41.2491 phosphate + 0.18489 Diphosphate in the cytosol. bio1, no gene assigned.
- H+ + NADH + Riboflavin → NAD+ + Reduced riboflavin in the cytosol. flavin reductase (NAD) (EC 1.5.1.36, 1.5.1.41), encoded by HMPREF9571_RS08610.
- Hydrogen [cytosol] + 2 H+ [cytosol] + Ubiquinone-8 [cytosol] → 2 H+ [extracellular space] + Ubiquinol-8 [cytosol]. hydrogenase (ubiquinone-8: 2 protons) (EC 1.12.99.6), encoded by unknown genes and HMPREF9571_RS10930 and unknown genes.
- H+ + NADH + Ubiquinone-8 → NAD+ + Ubiquinol-8 in the cytosol. NADH dehydrogenase (ubiquinone-8 ) (EC 1.6.5.3), encoded by HMPREF9571_RS06855 or WP_002517111.1 or WP_002520583.1 or WP_002516088.1 or WP_002515932.1 or WP_002516075.1.
- 4.5 H+ [cytosol] + NADH [cytosol] + Ubiquinone-8 [cytosol] → 3.5 H+ [extracellular space] + NAD+ [cytosol] + Ubiquinol-8 [cytosol]. NADH dehydrogenase (ubiquinone-8 & 3.5 protons) (EC 1.6.5.3), encoded by HMPREF9571_RS00130 and HMPREF9571_RS00110 and HMPREF9571_RS00105 and HMPREF9571_RS00115 and HMPREF9571_RS00165 and HMPREF9571_RS00100 and HMPREF9571_RS00135 and HMPREF9571_RS00140 and (HMPREF9571_RS07085 or HMPREF9571_RS00125) and (HMPREF9571_RS00160 or HMPREF9571_RS07095) and (HMPREF9571_RS00150 or HMPREF9571_RS10455) and HMPREF9571_RS00145 and (HMPREF9571_RS07090 or HMPREF9571_RS00155) and HMPREF9571_RS00120.
- 2 H+ [cytosol] + Nitrate [cytosol] + Ubiquinol-8 [cytosol] → H2O [cytosol] + 2 H+ [extracellular space] + Nitrite [cytosol] + Ubiquinone-8 [cytosol]. Nitrate reductase (Ubiquinol-8) (EC 1.7.99.4), encoded by 765073.3.470_3.peg or 765073.3.471_4.peg or 765073.3.472_2.peg or 765073.3.473_1.peg.
- Glycerol 3-phosphate + Chinone ⇌ Dihydroxyacetone phosphate + Hydroquinone in the cytosol. sn-glycerol 3-phosphate:quinone oxidoreductase, encoded by WP_002516474.1.
- 4 H+ [cytosol] + Menaquinol 8 [cytosol] + 0.5 O2 [cytosol] → H2O [cytosol] + 4 H+ [extracellular space] + Menaquinone 8 [cytosol]. Cytochrome oxidase, proton pump (Menaquinol) (EC 1.10.3.12), encoded by 765073.3.1853_7.peg or 765073.3.1864_8.peg or 765073.3.1865_6.peg or 765073.3.1866_5.peg.
- H+ + Menaquinone 8 + NADH → Menaquinol 8 + NAD+ in the cytosol. NADH dehydrogenase (menaquinone-8 & 0 protons) (EC 1.6.5.3), encoded by HMPREF9571_RS06855 or WP_002520583.1 or WP_002517111.1 or WP_002516088.1 or WP_002515932.1 or WP_002516075.1.
- 2 H+ [cytosol] + Menaquinol 8 [cytosol] + 0.5 O2 [cytosol] → H2O [cytosol] + 2 H+ [extracellular space] + Menaquinone 8 [cytosol]. cytochrome oxidase bd (menaquinol-8: 2 protons) (EC 1.10.3.12), encoded by 765073.3.131.peg or 765073.3.132.peg.
- Dimethyl sulfoxide + Menaquinol 8 → Dimethyl sulfide + H2O + Menaquinone 8 in the cytosol. Dimethyl sulfoxide reductase (Menaquinol 8) (EC 1.8.5.3), encoded by HMPREF9571_RS09355 and HMPREF9571_RS09345 and HMPREF9571_RS09350.
- Dimethyl sulfoxide [extracellular space] + Menaquinol 8 [cytosol] → Dimethyl sulfide [extracellular space] + H2O [extracellular space] + Menaquinone 8 [cytosol]. Dimethyl sulfoxide reductase (Menaquinol), encoded by 765073.3.478_18.peg or 765073.3.479_17.peg or 765073.3.480_13.peg.
- 2 H+ [cytosol] + Menaquinol 8 [cytosol] + Nitrate [cytosol] → H2O [cytosol] + 2 H+ [extracellular space] + Menaquinone 8 [cytosol] + Nitrite [cytosol]. Nitrate reductase (Menaquinol-8) (EC 1.7.99.4), encoded by 765073.3.470_3.peg or 765073.3.471_4.peg or 765073.3.472_2.peg or 765073.3.473_1.peg.
- H+ + Menaquinol 8 + Trimethylamine N-oxide → H2O + Menaquinone 8 + trimethylamine in the cytosol. Trimethylamine N-oxide reductase (menaquinol 8) (EC 1.6.6.9), encoded by HMPREF9571_RS09345 and HMPREF9571_RS09350 and HMPREF9571_RS09355.
- 2-Demethylmenaquinol 8 + Dimethyl sulfoxide → 2-Demethylmenaquinone 8 + Dimethyl sulfide + H2O in the cytosol. Dimethyl sulfoxide reductase (Demethylmenaquinol 8) (EC 1.8.5.3), encoded by HMPREF9571_RS09350 and HMPREF9571_RS09345 and HMPREF9571_RS09355.
- 2-Demethylmenaquinone 8 + H+ + NADH → 2-Demethylmenaquinol 8 + NAD+ in the cytosol. NADH dehydrogenase (demethylmenaquinone-8 & 0 protons) (EC 1.6.5.3), encoded by HMPREF9571_RS06855 or WP_002520583.1 or WP_002517111.1 or WP_002515932.1 or WP_002516088.1 or WP_002516075.1.
- 2-Demethylmenaquinol 8 [cytosol] + Dimethyl sulfoxide [extracellular space] → 2-Demethylmenaquinone 8 [cytosol] + Dimethyl sulfide [extracellular space] + H2O [extracellular space]. Dimethyl sulfoxide reductase (2-demethylmenaquinone), encoded by 765073.3.478_18.peg or 765073.3.479_17.peg or 765073.3.480_13.peg.
- 2-Demethylmenaquinol 8 + H+ + Trimethylamine N-oxide → 2-Demethylmenaquinone 8 + H2O + trimethylamine in the cytosol. Trimethylamine N-oxide reductase (demethylmenaquinol 8) (EC 1.6.6.9), encoded by HMPREF9571_RS09355 and HMPREF9571_RS09350 and HMPREF9571_RS09345.